Novobiocin biosynthesis in Cupriavidus necator (strain ATCC 43291 / DSM 13513 / N-1)
Subsystem of Path2Models BMID000000140972, a genome-scale metabolic model of Cupriavidus necator (strain ATCC 43291 / DSM 13513 / N-1). It holds 2 reactions and 10 genes.
The model assigns no subsystems; reactions are grouped by the KEGG pathway of their KEGG reaction, so a group may be only a fragment of its pathway. Arrows are two-way because the pipeline did not curate directions.

1. L-tyrosine:2-oxoglutarate aminotransferase (MNXR32524_i), EC 2.6.1.1, 2.6.1.5, 2.6.1.57, 2.6.1.9
   2-oxoglutarate + L-tyrosine zwitterion <-> 3-(4-hydroxyphenyl)pyruvate + L-glutamate  (intracellular)
   Genes: CNE_RS30500 or CNE_RS34580 or CNE_RS34880 or hisC or hisC or CNE_RS05320 or CNE_RS23190 or MetaCyc_GH0Z_1093_MONOMER or MetaCyc_GH0Z_4732_MONOMER

2. Prephenate:NAD+ oxidoreductase(decarboxylating) (MNXR4402_i), EC 1.3.1.12, 1.3.1.43, 1.3.1.52
   prephenate + NAD(+) <-> NADH(2-) + CO(2) + 3-(4-hydroxyphenyl)pyruvate  (intracellular)
   Genes: CNE_RS03925 or MetaCyc_GH0Z_806_MONOMER

Genes: CNE_RS30500, CNE_RS34580, CNE_RS34880, hisC, CNE_RS05320, CNE_RS23190, MetaCyc_GH0Z_1093_MONOMER, MetaCyc_GH0Z_4732_MONOMER, CNE_RS03925, MetaCyc_GH0Z_806_MONOMER